# Metabolic pathways - Acidovorax sp. DW039 (part 7 of 8)
KEGG pathway aciq01100
Organism: Acidovorax sp. DW039 (Prokaryotes > Bacteria > Betaproteobacteria > Acidovorax)
Projected from a reference pathway through KEGG orthologs, so not all of it need apply to this organism.

[Further reactions]
- D-Mannose <=> D-Mannose 6-phosphate. Protein N(pi)-phospho-L-histidine + D-Mannose <=> Protein histidine + D-Mannose 6-phosphate (R02630, EC 2.7.1.191). Catalysed by mannose PTS system EIIA component: ACDW_04890.
- alpha-D-Glucose <=> beta-D-Glucose (R01602, EC 5.1.3.3). Catalysed by aldose 1-epimerase: ACDW_09850, ACDW_10850.
- beta-D-Glucose <=> beta-D-Glucose 6-phosphate. ATP + beta-D-Glucose <=> ADP + beta-D-Glucose 6-phosphate (R01600, EC 2.7.1.2). Catalysed by glucokinase: glk.
- CTP <=> CMP. CTP + H2O <=> CMP + Diphosphate (R00515, EC 3.6.1.-). Catalysed by nucleoside triphosphate pyrophosphatase: maf (ACDW_21950).
- CMP <=> Cytidine. CMP + H2O <=> Cytidine + Orthophosphate (R00511, EC 3.1.3.5). Catalysed by 5'-nucleotidase: ACDW_10460, ACDW_30550; 5'/3'-nucleotidase: surE; 5'-nucleotidase / UDP-sugar diphosphatase: ACDW_08800.
- Uracil <=> Cytosine. Cytosine + H2O <=> Uracil + Ammonia (R00974, EC 3.5.4.1). Catalysed by cytosine/creatinine deaminase: ACDW_24520.
- Cytidine <=> Cytosine. Cytidine + Orthophosphate <=> Cytosine + alpha-D-Ribose 1-phosphate (R02296, EC 2.4.2.2). Catalysed by purine/pyrimidine-nucleoside phosphorylase: ACDW_27940.
- dCTP <=> dUTP. dCTP + H2O <=> dUTP + Ammonia (R02325, EC 3.5.4.13). Catalysed by dCTP deaminase: ACDW_16080.
- dUDP <=> dUMP. ATP + dUMP <=> ADP + dUDP (R02098, EC 2.7.4.9). Catalysed by dTMP kinase: ACDW_24740.
- dUTP <=> UTP. UTP + Formate <=> dUTP + CO2 + H2O (R11635, EC 1.1.98.6). Catalysed by ribonucleoside-triphosphate reductase (formate): ACDW_02350.
- CTP <=> dCTP. CTP + Formate <=> dCTP + CO2 + H2O (R11636, EC 1.1.98.6). Catalysed by ribonucleoside-triphosphate reductase (formate): ACDW_02350.
- D-Serine <=> Pyruvate. D-Serine <=> Pyruvate + Ammonia (R00221, EC 4.3.1.18). Catalysed by D-serine dehydratase: ACDW_21650.
- L-Serine <=> Dehydroalanine. L-Serine <=> Dehydroalanine + H2O (R00590, EC 4.3.1.17). Catalysed by L-serine dehydratase: ACDW_27290.
- L-Serine <=> 5,10-Methylenetetrahydromethanopterin. L-Serine + 5,6,7,8-Tetrahydromethanopterin <=> 5,10-Methylenetetrahydromethanopterin + Glycine + H2O (R09099, EC 2.1.2.1). Catalysed by glycine hydroxymethyltransferase: ACDW_30530.
- D-Glycerate <=> 2-Hydroxy-3-oxopropanoate. D-Glycerate + NAD+ <=> 2-Hydroxy-3-oxopropanoate + NADH + H+ (R01745, EC 1.1.1.60). Catalysed by 2-hydroxy-3-oxopropionate reductase: ACDW_14540.
- D-Glycerate <=> 2-Hydroxy-3-oxopropanoate. D-Glycerate + NADP+ <=> 2-Hydroxy-3-oxopropanoate + NADPH + H+ (R01747, EC 1.1.1.60). Catalysed by 2-hydroxy-3-oxopropionate reductase: ACDW_14540.
- N-Acetyl-D-glucosamine <=> N-Acetyl-alpha-D-glucosamine 1-phosphate. N-Acetyl-D-glucosamine + ATP <=> N-Acetyl-alpha-D-glucosamine 1-phosphate + ADP (R08968, EC 2.7.1.162, 2.7.1.-). Catalysed by N-acetylmuramate 1-kinase: ACDW_42690.
- Chitobiose <=> N-Acetyl-D-glucosamine. Chitobiose + H2O <=> 2 N-Acetyl-D-glucosamine (R00022, EC 3.2.1.52). Catalysed by beta-N-acetylhexosaminidase: nagZ (ACDW_33430).
- Uroporphyrinogen I <=> Coproporphyrinogen I. Uroporphyrinogen I <=> Coproporphyrinogen I + 4 CO2 (R04972, EC 4.1.1.37). Catalysed by uroporphyrinogen decarboxylase: ACDW_37640.
- Heme <=> Heme O. Heme + H2O + trans,trans-Farnesyl diphosphate <=> Heme O + Diphosphate (R07411, EC 2.5.1.141). Catalysed by heme o synthase: ACDW_11750.
- Heme O <=> Heme A. Heme O + H2O + 2 Acceptor <=> Heme A + 2 Reduced acceptor (R07412, EC 1.17.99.9). Catalysed by heme a synthase: ACDW_11740.
- L-Proline <=> Hydroxyproline. L-Proline + 2-Oxoglutarate + Oxygen <=> Hydroxyproline + Succinate + CO2 (R01252, EC 1.14.11.2). Catalysed by prolyl 4-hydroxylase: ACDW_33730.
- Hydroxyproline <=> L-1-Pyrroline-3-hydroxy-5-carboxylate. Hydroxyproline + NAD+ <=> L-1-Pyrroline-3-hydroxy-5-carboxylate + NADH + H+ (R03291, EC 1.5.1.2). Catalysed by pyrroline-5-carboxylate reductase: ACDW_38430.
- Hydroxyproline <=> L-1-Pyrroline-3-hydroxy-5-carboxylate. Hydroxyproline + NADP+ <=> L-1-Pyrroline-3-hydroxy-5-carboxylate + NADPH + H+ (R03293, EC 1.5.1.2). Catalysed by pyrroline-5-carboxylate reductase: ACDW_38430.
- UMP <=> UTP. UTP + H2O <=> UMP + Diphosphate (R00662, EC 3.6.1.-). Catalysed by nucleoside triphosphate pyrophosphatase: maf; UTP pyrophosphatase: ACDW_27200.
- UMP <=> Uridine. UMP + H2O <=> Uridine + Orthophosphate (R00963, EC 3.1.3.5). Catalysed by 5'-nucleotidase: ACDW_10460, ACDW_30550; 5'/3'-nucleotidase: surE; 5'-nucleotidase / UDP-sugar diphosphatase: ACDW_08800.
- UMP <=> Uracil. UMP + Diphosphate <=> Uracil + 5-Phospho-alpha-D-ribose 1-diphosphate (R00966, EC 2.4.2.9). Catalysed by uracil phosphoribosyltransferase: upp (ACDW_24440); pyrimidine operon attenuation protein / uracil phosphoribosyltransferase: pyrR (ACDW_34290).
- Riboflavin <=> FMN. FMN + H2O <=> Riboflavin + Orthophosphate (R00548, EC 3.1.3.102). Catalysed by FMN hydrolase / 5-amino-6-(5-phospho-D-ribitylamino)uracil phosphatase: ACDW_27410.
- Thiamin diphosphate <=> Thiamin monophosphate. Thiamin diphosphate + H2O <=> Thiamin monophosphate + Orthophosphate (R00615, EC 3.6.1.-). Catalysed by ribosome biogenesis GTPase / thiamine phosphate phosphatase: rsgA.
- Thiamin diphosphate <=> Thiamin triphosphate. Thiamin diphosphate + ADP <=> Thiamin triphosphate + AMP (R11319, EC 2.7.4.3). Catalysed by adenylate kinase: adk.
- Inositol 1-phosphate <=> myo-Inositol. Inositol 1-phosphate + H2O <=> myo-Inositol + Orthophosphate (R01185, EC 3.1.3.25). Catalysed by myo-inositol-1(or 4)-monophosphatase: ACDW_17600.
- Menaquinone <=> Menaquinol. Menaquinone + H+ + NADH <=> Menaquinol + NAD+ (R02964, EC 1.6.5.2). Catalysed by NAD(P)H dehydrogenase (quinone): ACDW_21470.
- 4-Hydroxybenzoate <=> 4-Hydroxybenzaldehyde. 4-Hydroxybenzaldehyde + NAD+ + H2O <=> 4-Hydroxybenzoate + NADH + H+ (R01293, EC 1.2.1.28). Catalysed by benzaldehyde dehydrogenase (NAD): ACDW_18140, ACDW_27490.
- 3,4-Dihydroxybenzoate <=> 4-Carboxy-2-hydroxymuconate semialdehyde. 3,4-Dihydroxybenzoate + Oxygen <=> 4-Carboxy-2-hydroxymuconate semialdehyde (R01632, EC 1.13.11.8). Catalysed by protocatechuate 4,5-dioxygenase, alpha chain: ligA (ACDW_40060), ACDW_40340; protocatechuate 4,5-dioxygenase, beta chain: ACDW_40050, ACDW_40350.
- 4-Hydroxybenzoate <=> 3,4-Dihydroxybenzoate. 4-Hydroxybenzoate + Oxygen + NADPH + H+ <=> 3,4-Dihydroxybenzoate + NADP+ + H2O (R01298, EC 1.14.13.2). Catalysed by p-hydroxybenzoate 3-monooxygenase: pobA (ACDW_02900), pobA (ACDW_34420).
- 2-Polyprenyl-6-methoxy-1,4-benzoquinone <=> 2-Polyprenyl-3-methyl-6-methoxy-1,4-benzoquinone. 2-Polyprenyl-6-methoxy-1,4-benzoquinone + S-Adenosyl-L-methionine <=> 2-Polyprenyl-3-methyl-6-methoxy-1,4-benzoquinone + S-Adenosyl-L-homocysteine (R08774). Catalysed by demethylmenaquinone methyltransferase / 2-methoxy-6-polyprenyl-1,4-benzoquinol methylase: ubiE.
- 2-Polyprenyl-3-methyl-6-methoxy-1,4-benzoquinone <=> 2-Polyprenyl-3-methyl-5-hydroxy-6-methoxy-1,4-benzoquinone. 2-Polyprenyl-3-methyl-6-methoxy-1,4-benzoquinone + Reduced acceptor + Oxygen <=> 2-Polyprenyl-3-methyl-5-hydroxy-6-methoxy-1,4-benzoquinone + Acceptor + H2O (R08775, EC 1.14.13.-). Catalysed by 3-demethoxyubiquinol 3-hydroxylase: coq7.
- Links Ubiquinol and Ubiquinone. 2 Ubiquinol + Oxygen + 4 H+ <=> 2 Ubiquinone + 2 H2O + 4 H+ (R11325, EC 7.1.1.7). Catalysed by cytochrome bd ubiquinol oxidase subunit I: ACDW_18420; cytochrome bd ubiquinol oxidase subunit II: ACDW_18410.
- Links Ubiquinol and Ubiquinone. 2 Ubiquinol + Oxygen + 8 H+ <=> 2 Ubiquinone + 2 H2O + 8 H+ (R11335, EC 7.1.1.3). Catalysed by cytochrome o ubiquinol oxidase subunit II: cyoA (ACDW_06460); cytochrome o ubiquinol oxidase subunit I: cyoB (ACDW_06450).
- L-Homocysteine <=> L-Methionine. S-Methyl-L-methionine + L-Homocysteine <=> 2 L-Methionine (R11063, EC 2.1.1.10). Catalysed by homocysteine S-methyltransferase: mmuM (ACDW_01140).
- meso-2,6-Diaminoheptanedioate <=> UDP-N-acetylmuramoyl-L-alanyl-gamma-D-glutamyl-meso-2,6-diaminopimelate. ATP + UDP-N-acetylmuramoyl-L-alanyl-D-glutamate + meso-2,6-Diaminoheptanedioate <=> ADP + Orthophosphate + UDP-N-acetylmuramoyl-L-alanyl-gamma-D-glutamyl-meso-2,6-diaminopimelate (R02788, EC 6.3.2.13). Catalysed by UDP-N-acetylmuramoyl-L-alanyl-D-glutamate--2,6-diaminopimelate ligase: ACDW_08390.
- UDP-N-acetylmuramoyl-L-alanyl-gamma-D-glutamyl-meso-2,6-diaminopimelate <=> UDP-N-acetylmuramoyl-L-alanyl-D-glutamyl-6-carboxy-L-lysyl-D-alanyl-D-alanine. ATP + UDP-N-acetylmuramoyl-L-alanyl-gamma-D-glutamyl-meso-2,6-diaminopimelate + D-Alanyl-D-alanine <=> ADP + Orthophosphate + UDP-N-acetylmuramoyl-L-alanyl-D-glutamyl-6-carboxy-L-lysyl-D-alanyl-D-alanine (R04617, EC 6.3.2.10). Catalysed by UDP-N-acetylmuramoyl-tripeptide--D-alanyl-D-alanine ligase: murF (ACDW_08400).
- UDP-N-acetylmuramoyl-L-alanyl-D-glutamyl-6-carboxy-L-lysyl-D-alanyl-D-alanine <=> Undecaprenyl-diphospho-N-acetylmuramoyl-L-alanyl-D-glutamyl-meso-2,6-diaminopimeloyl-D-alanyl-D-alanine. UDP-N-acetylmuramoyl-L-alanyl-D-glutamyl-6-carboxy-L-lysyl-D-alanyl-D-alanine + di-trans,poly-cis-Undecaprenyl phosphate <=> UMP + Undecaprenyl-diphospho-N-acetylmuramoyl-L-alanyl-D-glutamyl-meso-2,6-diaminopimeloyl-D-alanyl-D-alanine (R05630, EC 2.7.8.13). Catalysed by phospho-N-acetylmuramoyl-pentapeptide-transferase: ACDW_08410.
- Undecaprenyl-diphospho-N-acetylmuramoyl-L-alanyl-D-glutamyl-meso-2,6-diaminopimeloyl-D-alanyl-D-alanine <=> Undecaprenyl-diphospho-N-acetylmuramoyl-(N-acetylglucosamine)-L-alanyl-D-glutamyl-meso-2,6-diaminopimeloyl-D-alanyl-D-alanine. Undecaprenyl-diphospho-N-acetylmuramoyl-L-alanyl-D-glutamyl-meso-2,6-diaminopimeloyl-D-alanyl-D-alanine + UDP-N-acetyl-alpha-D-glucosamine <=> Undecaprenyl-diphospho-N-acetylmuramoyl-(N-acetylglucosamine)-L-alanyl-D-glutamyl-meso-2,6-diaminopimeloyl-D-alanyl-D-alanine + UDP (R05032, EC 2.4.1.227). Catalysed by UDP-N-acetylglucosamine--N-acetylmuramyl-(pentapeptide) pyrophosphoryl-undecaprenol N-acetylglucosamine transferase: murG (ACDW_08440).
- UDP-glucose <=> alpha,alpha'-Trehalose 6-phosphate. UDP-glucose + alpha-D-Glucose 6-phosphate <=> UDP + alpha,alpha'-Trehalose 6-phosphate (R02737, EC 2.4.1.15). Catalysed by trehalose 6-phosphate synthase: otsA (ACDW_06630).
- alpha,alpha'-Trehalose 6-phosphate <=> alpha,alpha-Trehalose. alpha,alpha'-Trehalose 6-phosphate + H2O <=> alpha,alpha-Trehalose + Orthophosphate (R02778, EC 3.1.3.12). Catalysed by trehalose 6-phosphate phosphatase: otsB (ACDW_06640).
- D-Glucuronolactone <=> D-Glucarate. D-Glucuronolactone + NAD+ + 2 H2O <=> D-Glucarate + NADH + H+ (R02957, EC 1.2.1.3). Catalysed by aldehyde dehydrogenase (NAD+): ACDW_25820, ACDW_44620, ACDW_45070.
- D-Glucarate <=> 5-Dehydro-4-deoxy-D-glucarate. D-Glucarate <=> 5-Dehydro-4-deoxy-D-glucarate + H2O (R02752, EC 4.2.1.40). Catalysed by glucarate dehydratase: gudD (ACDW_09900).
- 5-Dehydro-4-deoxy-D-glucarate <=> 2,5-Dioxopentanoate. 5-Dehydro-4-deoxy-D-glucarate <=> 2,5-Dioxopentanoate + H2O + CO2 (R02279, EC 4.2.1.41). Catalysed by 5-dehydro-4-deoxyglucarate dehydratase: kdgD (ACDW_09880), kdgD (ACDW_10770).
- 2,5-Dioxopentanoate <=> 2-Oxoglutarate. 2,5-Dioxopentanoate + NAD+ + H2O <=> 2-Oxoglutarate + NADH + H+ (R11768, EC 1.2.1.-). Catalysed by alpha-ketoglutaric semialdehyde dehydrogenase: ACDW_09810, ACDW_10740.
- D-Glucarate <=> 2-Dehydro-3-deoxy-D-glucarate. D-Glucarate <=> 2-Dehydro-3-deoxy-D-glucarate + H2O (R08056, EC 4.2.1.40). Catalysed by glucarate dehydratase: gudD.
- 2-Dehydro-3-deoxy-L-arabinonate <=> 2,5-Dioxopentanoate. 2-Dehydro-3-deoxy-L-arabinonate <=> 2,5-Dioxopentanoate + H2O (R02278, EC 4.2.1.43). Catalysed by 2-keto-3-deoxy-L-arabinonate dehydratase: ACDW_09720.
- L-Arabinonate <=> 2-Dehydro-3-deoxy-L-arabinonate. L-Arabinonate <=> 2-Dehydro-3-deoxy-L-arabinonate + H2O (R02522, EC 4.2.1.25). Catalysed by L-arabonate dehydrase: ACDW_09730.
- Toluate <=> cis-1,2-Dihydroxy-4-methylcyclohexa-3,5-diene-1-carboxylate. Toluate + Oxygen + NADPH + H+ <=> cis-1,2-Dihydroxy-4-methylcyclohexa-3,5-diene-1-carboxylate + NADP+ (R05291, EC 1.14.12.-). Catalysed by benzoate/toluate 1,2-dioxygenase subunit alpha: ACDW_43930; benzoate/toluate 1,2-dioxygenase subunit beta: benB; benzoate/toluate 1,2-dioxygenase reductase component: ACDW_43950.
- cis-1,2-Dihydroxy-4-methylcyclohexa-3,5-diene-1-carboxylate <=> 4-Methylcatechol. cis-1,2-Dihydroxy-4-methylcyclohexa-3,5-diene-1-carboxylate + NADP+ <=> 4-Methylcatechol + CO2 + NADPH + H+ (R05293, EC 1.3.1.67). Catalysed by dihydroxycyclohexadiene carboxylate dehydrogenase: ACDW_43960.
- Indole-3-acetaldehyde <=> Indole-3-acetate. Indole-3-acetaldehyde + NAD+ + H2O <=> Indole-3-acetate + NADH + H+ (R02678, EC 1.2.1.3). Catalysed by aldehyde dehydrogenase (NAD+): ACDW_25820, ACDW_44620, ACDW_45070.
- (Indol-3-yl)acetamide <=> Indole-3-acetate. (Indol-3-yl)acetamide + H2O <=> Indole-3-acetate + Ammonia (R03096, EC 3.5.1.4, 3.5.1.-). Catalysed by amidase: ACDW_21670; indoleacetamide hydrolase: iaaH (ACDW_44410).
- 4-Hydroxybenzoyl-CoA <=> 4-Hydroxybenzoate. 4-Hydroxybenzoyl-CoA + H2O <=> 4-Hydroxybenzoate + CoA (R01301, EC 3.1.2.23). Catalysed by 4-hydroxybenzoyl-CoA thioesterase: ACDW_02520.
- 3-Oxoadipyl-CoA <=> 3-Oxoadipate. Succinyl-CoA + 3-Oxoadipate <=> Succinate + 3-Oxoadipyl-CoA (R02990, EC 2.8.3.6). Catalysed by 3-oxoadipate CoA-transferase, alpha subunit: ACDW_11140; 3-oxoadipate CoA-transferase, beta subunit: ACDW_11150.
- L-Formylkynurenine <=> Formylanthranilate. L-Formylkynurenine + H2O <=> Formylanthranilate + L-Alanine (R03936, EC 3.7.1.3). Catalysed by kynureninase: kynU.
- Formylanthranilate <=> Anthranilate. Formylanthranilate + H2O <=> Formate + Anthranilate (R00988, EC 3.5.1.9). Catalysed by arylformamidase: kynB.
- Anthranilate <=> L-Kynurenine. L-Kynurenine + H2O <=> Anthranilate + L-Alanine (R00987, EC 3.7.1.3). Catalysed by kynureninase: kynU.
- 3-Hydroxyanthranilate <=> Cinnavalininate. 2 3-Hydroxyanthranilate + 4 Oxygen <=> Cinnavalininate + 2 Superoxide + 2 Hydrogen peroxide + 2 H+ (R02670, EC 1.11.1.21, 1.11.1.6). Catalysed by catalase: ACDW_04100; catalase-peroxidase: katG.
- Nicotinate D-ribonucleotide <=> Nicotinate. Nicotinate D-ribonucleotide + Diphosphate + ADP + Orthophosphate <=> Nicotinate + 5-Phospho-alpha-D-ribose 1-diphosphate + ATP + H2O + H+ (R01724, EC 6.3.4.21). Catalysed by nicotinate phosphoribosyltransferase: pncB (ACDW_09200), pncB (ACDW_26380).
- Nicotinate D-ribonucleotide <=> Nicotinate D-ribonucleoside. Nicotinate D-ribonucleotide + H2O <=> Nicotinate D-ribonucleoside + Orthophosphate (R03346, EC 3.1.3.5). Catalysed by 5'-nucleotidase: ACDW_10460, ACDW_30550; 5'/3'-nucleotidase: surE; 5'-nucleotidase / UDP-sugar diphosphatase: ACDW_08800.
- NAD+ <=> NADP+. ATP + NAD+ <=> ADP + NADP+ (R00104, EC 2.7.1.23). Catalysed by NAD+ kinase: ACDW_13230.
- NAD+ <=> NADP+. NADPH + NAD+ + H+ <=> NADP+ + NADH + H+ (R13176, EC 7.1.1.1). Catalysed by proton-translocating NAD(P)+ transhydrogenase subunit alpha: ACDW_39850, ACDW_39870; proton-translocating NAD(P)+ transhydrogenase subunit beta: ACDW_39840.
- dGDP <=> dGTP. dGTP + Pyruvate <=> dGDP + Phosphoenolpyruvate (R01858, EC 2.7.1.40). Catalysed by pyruvate kinase: pyk.
- dGDP <=> dGMP. ATP + dGMP <=> ADP + dGDP (R02090, EC 2.7.4.8). Catalysed by guanylate kinase: gmk.
- L-Alanine <=> D-Alanine (R00401, EC 5.1.1.1). Catalysed by alanine racemase: alr (ACDW_03220).
- (1R,6S)-1,6-Dihydroxycyclohexa-2,4-diene-1-carboxylate <=> Benzoate. Benzoate + NADPH + H+ + Oxygen <=> (1R,6S)-1,6-Dihydroxycyclohexa-2,4-diene-1-carboxylate + NADP+ (R05622, EC 1.14.12.10). Catalysed by benzoate/toluate 1,2-dioxygenase subunit alpha: ACDW_43930; benzoate/toluate 1,2-dioxygenase subunit beta: benB; benzoate/toluate 1,2-dioxygenase reductase component: ACDW_43950.
- Formate <=> CO2. Formate + NAD+ <=> H+ + CO2 + NADH (R00519, EC 1.17.1.9). Catalysed by formate dehydrogenase major subunit: ACDW_14960; formate dehydrogenase iron-sulfur subunit: ACDW_14970; formate dehydrogenase subunit gamma: ACDW_14990.
- 4-Guanidinobutanamide <=> 4-Guanidinobutanoate. 4-Guanidinobutanamide + H2O <=> 4-Guanidinobutanoate + Ammonia (R03180, EC 3.5.1.4). Catalysed by amidase: ACDW_21670.
- Indole <=> L-Tryptophan. L-Serine + Indole <=> L-Tryptophan + H2O (R00674, EC 4.2.1.20). Catalysed by tryptophan synthase alpha chain: ACDW_33280; tryptophan synthase beta chain: trpB.
- Pyridoxal phosphate <=> Pyridoxamine phosphate. Pyridoxamine phosphate + H2O + Oxygen <=> Pyridoxal phosphate + Ammonia + Hydrogen peroxide (R00277, EC 1.4.3.5). Catalysed by pyridoxamine 5'-phosphate oxidase: pdxH.
- D-Gluconic acid <=> D-Glucono-1,5-lactone. D-Glucono-1,5-lactone + H2O <=> D-Gluconic acid (R01519, EC 3.1.1.17). Catalysed by gluconolactonase: ACDW_09910, ACDW_35220.
- D-Gluconic acid <=> 6-Phospho-D-gluconate. ATP + D-Gluconic acid <=> ADP + 6-Phospho-D-gluconate (R01737, EC 2.7.1.12). Catalysed by gluconokinase: ACDW_18020.
- O-Phospho-L-serine <=> L-Cysteine. O-Phospho-L-serine + Hydrogen sulfide <=> L-Cysteine + Orthophosphate (R07274, EC 2.5.1.47). Catalysed by cysteine synthase: cysK, ACDW_32420.
- Thymine <=> Thymidine. Thymidine + Orthophosphate <=> Thymine + 2-Deoxy-D-ribose 1-phosphate (R01570, EC 2.4.2.2). Catalysed by purine/pyrimidine-nucleoside phosphorylase: ACDW_27940.
- dTTP <=> dTMP. dTTP + H2O <=> dTMP + Diphosphate (R11323, EC 3.6.1.-). Catalysed by nucleoside triphosphate pyrophosphatase: maf.
- Thymidine <=> dTMP. dTMP + H2O <=> Thymidine + Orthophosphate (R01569, EC 3.1.3.5). Catalysed by 5'-nucleotidase: ACDW_10460, ACDW_30550; 5'/3'-nucleotidase: surE; 5'-nucleotidase / UDP-sugar diphosphatase: ACDW_08800.
- 7,8-Diaminononanoate <=> 8-Amino-7-(carboxyamino)nonanoate. 7,8-Diaminononanoate + CO2 <=> 8-Amino-7-(carboxyamino)nonanoate (R12933, EC 6.3.3.3). Catalysed by dethiobiotin synthetase: bioD.
- Pimeloyl-CoA <=> 6-Carboxyhex-2-enoyl-CoA. Pimeloyl-CoA + NAD+ <=> 6-Carboxyhex-2-enoyl-CoA + NADH + H+ (R05311, EC 1.3.1.62). Catalysed by pimeloyl-CoA dehydrogenase small subunit: ACDW_07910.
- 3-Hydroxypimeloyl-CoA <=> 3-Oxopimeloyl-CoA. 3-Hydroxypimeloyl-CoA + NAD+ <=> 3-Oxopimeloyl-CoA + NADH + H+ (R05305, EC 1.1.1.35). Catalysed by 3-hydroxyacyl-CoA dehydrogenase: ACDW_07550, ACDW_07880, ACDW_20160.
- 3-Oxopimeloyl-CoA <=> Glutaryl-CoA. 3-Oxopimeloyl-CoA + CoA <=> Glutaryl-CoA + Acetyl-CoA (R05586, EC 2.3.1.16). Catalysed by acetyl-CoA acyltransferase: ACDW_07570, ACDW_07890, ACDW_20170.
- Biotin <=> Biotinyl-5'-AMP. ATP + Biotin <=> Diphosphate + Biotinyl-5'-AMP (R01074, EC 6.3.4.15). Catalysed by BirA family transcriptional regulator, biotin operon repressor / biotin---[acetyl-CoA-carboxylase] ligase: ACDW_40760.
- Biotinyl-5'-AMP <=> Holo-[carboxylase]. Biotinyl-5'-AMP + Apo-[carboxylase] <=> AMP + Holo-[carboxylase] (R05145, EC 6.3.4.15). Catalysed by BirA family transcriptional regulator, biotin operon repressor / biotin---[acetyl-CoA-carboxylase] ligase: ACDW_40760.
- (S)-Allantoin <=> (R)(-)-Allantoin (R03925, EC 5.1.99.3). Catalysed by allantoin racemase: ACDW_26230.
- Urea <=> HCO3-. Urea + 2 H2O <=> HCO3- + 2 Ammonia (R13420, EC 3.5.1.5). Catalysed by urease subunit alpha: ureC (ACDW_15150); urease subunit beta: ACDW_15160; urease subunit gamma: ACDW_15180.
- HCO3- <=> CO2. HCO3- + H+ <=> CO2 + H2O (R10092, EC 4.2.1.1). Catalysed by carbonic anhydrase: ACDW_05570, can (ACDW_36610).
- alpha-Maltose 1-phosphate <=> Amylose. alpha-Maltose 1-phosphate + Amylose(n) <=> Orthophosphate + Amylose(n+2) (R09994, EC 2.4.99.16). Catalysed by starch synthase (maltosyl-transferring): ACDW_01950.
- Starch <=> Dextrin. Starch <=> Dextrin + Maltose (R02112, EC 3.2.1.1). Catalysed by maltose alpha-D-glucosyltransferase / alpha-amylase: treS (ACDW_01940).
- Maltodextrin <=> Maltose. Maltodextrin + H2O <=> Maltose (R11262, EC 3.2.1.1). Catalysed by maltose alpha-D-glucosyltransferase / alpha-amylase: treS.
- Maltose <=> alpha,alpha-Trehalose (R01557, EC 5.4.99.16). Catalysed by maltose alpha-D-glucosyltransferase / alpha-amylase: treS.
- Maltose <=> D-Glucose. Amylose + n D-Glucose <=> n Maltose (R05196, EC 2.4.1.25). Catalysed by 4-alpha-glucanotransferase: treY.
- Tetrahydrobiopterin <=> 4a-Hydroxytetrahydrobiopterin. L-Phenylalanine + Tetrahydrobiopterin + Oxygen <=> L-Tyrosine + 4a-Hydroxytetrahydrobiopterin (R07211, EC 1.14.16.1). Catalysed by phenylalanine-4-hydroxylase: phhA.
- 4a-Hydroxytetrahydrobiopterin <=> Dihydrobiopterin. 4a-Hydroxytetrahydrobiopterin <=> Dihydrobiopterin + H2O (R04734, EC 4.2.1.96). Catalysed by 4a-hydroxytetrahydrobiopterin dehydratase: ACDW_14480.
- Tetrahydrobiopterin <=> 7,8-Dihydrobiopterin. Tetrahydrobiopterin + NADP+ <=> 7,8-Dihydrobiopterin + NADPH + H+ (R11765, EC 1.5.1.3). Catalysed by dihydrofolate reductase: ACDW_30800.
- L-Ornithine <=> L-Proline. L-Ornithine <=> L-Proline + Ammonia (R00671, EC 4.3.1.12). Catalysed by ornithine cyclodeaminase: ACDW_39420.
- O-Acetyl-L-serine <=> S-Sulfo-L-cysteine. O-Acetyl-L-serine + Thiosulfate <=> S-Sulfo-L-cysteine + Acetate (R03132, EC 2.5.1.144). Catalysed by S-sulfo-L-cysteine synthase (O-acetyl-L-serine-dependent): cysM (ACDW_29410).
- Reduced FMN <=> FMN. Reduced FMN + NADP+ <=> FMN + NADPH + H+ (R05706, EC 1.5.1.38). Catalysed by FMN reductase: msuE, ssuE.
- Reduced FMN <=> Dimethylbenzimidazole. Reduced FMN + Oxygen <=> Dimethylbenzimidazole + D-Erythrose 4-phosphate + H2O (R09083, EC 1.13.11.79). Catalysed by 5,6-dimethylbenzimidazole synthase: bluB (ACDW_26690).
- Reduced FMN <=> Prenylated FMNH2. Dimethylallyl phosphate + Reduced FMN <=> Prenylated FMNH2 + Orthophosphate (R11225, EC 2.5.1.129). Catalysed by flavin prenyltransferase: ACDW_41120.
- 2-Hydroxy-5-carboxymethylmuconate semialdehyde <=> 5-Carboxymethyl-2-hydroxymuconate. 2-Hydroxy-5-carboxymethylmuconate semialdehyde + NADP+ + H2O <=> 5-Carboxymethyl-2-hydroxymuconate + NADPH + H+ (R04419, EC 1.1.1.312). Catalysed by 2-hydroxy-4-carboxymuconate semialdehyde hemiacetal dehydrogenase: ACDW_40040.
- S-(Hydroxymethyl)glutathione <=> S-Formylglutathione. S-(Hydroxymethyl)glutathione + NAD+ <=> S-Formylglutathione + NADH + H+ (R06983, EC 1.1.1.284). Catalysed by S-(hydroxymethyl)glutathione dehydrogenase / alcohol dehydrogenase: ACDW_18620.
- S-Formylglutathione <=> Formate. S-Formylglutathione + H2O <=> Formate + Glutathione (R00527, EC 3.1.2.12). Catalysed by S-formylglutathione hydrolase: fghA (ACDW_18610).
- D-Galacturonate <=> D-Galactaro-1,5-lactone. D-Galacturonate + NAD+ <=> D-Galactaro-1,5-lactone + NADH + H+ (R10841, EC 1.1.1.203). Catalysed by uronate dehydrogenase: ACDW_10790.
- Molybdoenzyme molybdenum cofactor <=> Guanylyl molybdenum cofactor. Molybdoenzyme molybdenum cofactor + GTP <=> Guanylyl molybdenum cofactor + Diphosphate (R11581, EC 2.7.7.77). Catalysed by molybdenum cofactor guanylyltransferase: mobA (ACDW_25990).
- Molybdoenzyme molybdenum cofactor <=> Cytidylyl molybdenum cofactor. Molybdoenzyme molybdenum cofactor + CTP <=> Cytidylyl molybdenum cofactor + Diphosphate (R11582, EC 2.7.7.76). Catalysed by molybdenum cofactor cytidylyltransferase: ACDW_23490.
- 5-Oxoproline <=> L-Glutamate. ATP + 5-Oxoproline + 2 H2O <=> ADP + Orthophosphate + L-Glutamate (R00251, EC 3.5.2.9). Catalysed by 5-oxoprolinase (ATP-hydrolysing): ACDW_03770, ACDW_26610, ACDW_45850; 5-oxoprolinase (ATP-hydrolysing) subunit A: ACDW_15300.
- Propanoate <=> Propanoyl-CoA. ATP + Propanoate + CoA <=> AMP + Diphosphate + Propanoyl-CoA (R00925, EC 6.2.1.1, 6.2.1.17). Catalysed by acetyl-CoA synthetase: acs; propionyl-CoA synthetase: ACDW_23610.
- Propanoate <=> Propanoyl-CoA. Acetyl-CoA + Propanoate <=> Acetate + Propanoyl-CoA (R00928, EC 2.8.3.1). Catalysed by propionate CoA-transferase: ACDW_03030.
- D-Tagatose 6-phosphate <=> D-Tagatose 1,6-bisphosphate. D-Tagatose 6-phosphate + ATP <=> D-Tagatose 1,6-bisphosphate + ADP (R03236, EC 2.7.1.11). Catalysed by 6-phosphofructokinase 2: ACDW_38590.
- D-Tagatose 6-phosphate <=> D-Tagatose 1,6-bisphosphate. CTP + D-Tagatose 6-phosphate <=> CDP + D-Tagatose 1,6-bisphosphate (R03237, EC 2.7.1.11). Catalysed by 6-phosphofructokinase 2: ACDW_38590.
- D-Tagatose 6-phosphate <=> D-Tagatose 1,6-bisphosphate. UTP + D-Tagatose 6-phosphate <=> UDP + D-Tagatose 1,6-bisphosphate (R03238, EC 2.7.1.11). Catalysed by 6-phosphofructokinase 2: ACDW_38590.
- D-Tagatose 6-phosphate <=> D-Tagatose 1,6-bisphosphate. ITP + D-Tagatose 6-phosphate <=> IDP + D-Tagatose 1,6-bisphosphate (R03239, EC 2.7.1.11). Catalysed by 6-phosphofructokinase 2: ACDW_38590.
- myo-Inositol 4-phosphate <=> myo-Inositol. myo-Inositol 4-phosphate + H2O <=> myo-Inositol + Orthophosphate (R01186, EC 3.1.3.25). Catalysed by myo-inositol-1(or 4)-monophosphatase: ACDW_17600.
- 4-Aminobutyraldehyde <=> 4-Aminobutanoate. 4-Aminobutyraldehyde + NADP+ + H2O <=> 4-Aminobutanoate + NADPH + H+ (R01986, EC 1.2.1.3). Catalysed by aldehyde dehydrogenase (NAD+): ACDW_25820, ACDW_44620, ACDW_45070.
- 4-Aminobutyraldehyde <=> 4-Aminobutanoate. 4-Aminobutyraldehyde + NAD+ + H2O <=> 4-Aminobutanoate + NADH + H+ (R02549, EC 1.2.1.3). Catalysed by aldehyde dehydrogenase (NAD+): ACDW_25820, ACDW_44620, ACDW_45070.
- 5-Hydroxy-N-formylkynurenine <=> 5-Hydroxykynurenine. 5-Hydroxy-N-formylkynurenine + H2O <=> 5-Hydroxykynurenine + Formate (R04911, EC 3.5.1.9). Catalysed by arylformamidase: kynB.
- 3,4-Dihydroxymandelaldehyde <=> 3,4-Dihydroxyphenylethyleneglycol. 3,4-Dihydroxyphenylethyleneglycol + NAD+ <=> 3,4-Dihydroxymandelaldehyde + NADH + H+ (R04880, EC 1.1.1.1). Catalysed by S-(hydroxymethyl)glutathione dehydrogenase / alcohol dehydrogenase: ACDW_18620; alcohol dehydrogenase: yiaY (ACDW_41620).
- Creatinine <=> Creatine. Creatinine + H2O <=> Creatine (R01884, EC 3.5.2.10). Catalysed by creatinine amidohydrolase: ACDW_37520.
- Creatinine <=> N-Methylhydantoin. Creatinine + H2O <=> N-Methylhydantoin + Ammonia (R02922, EC 3.5.4.21). Catalysed by cytosine/creatinine deaminase: ACDW_24520.
- N-Methylhydantoin <=> N-Carbamoylsarcosine. ATP + N-Methylhydantoin + 2 H2O <=> ADP + Orthophosphate + N-Carbamoylsarcosine (R03187, EC 3.5.2.14). Catalysed by N-methylhydantoinase A: ACDW_11910; N-methylhydantoinase B: ACDW_11900.
- L-Glutamate 5-semialdehyde <=> L-Glutamate. L-Glutamate 5-semialdehyde + NAD+ + H2O <=> L-Glutamate + NADH + H+ (R00245, EC 1.2.1.88). Catalysed by RHH-type transcriptional regulator, proline utilization regulon repressor / proline dehydrogenase / delta 1-pyrroline-5-carboxylate dehydrogenase: putA.
- Parapyruvate <=> Pyruvate. Parapyruvate <=> 2 Pyruvate (R00008, EC 4.1.3.17). Catalysed by 4-hydroxy-4-methyl-2-oxoglutarate aldolase: ACDW_35270, ligK (ACDW_40110), ACDW_45210.
- sn-Glycerol 3-phosphate <=> Glycerone phosphate. sn-Glycerol 3-phosphate + NAD+ <=> Glycerone phosphate + NADH + H+ (R00842, EC 1.1.1.94). Catalysed by glycerol-3-phosphate dehydrogenase (NAD(P)+): ACDW_11960.
- sn-Glycerol 3-phosphate <=> Glycerone phosphate. sn-Glycerol 3-phosphate + NADP+ <=> Glycerone phosphate + NADPH + H+ (R00844, EC 1.1.1.94). Catalysed by glycerol-3-phosphate dehydrogenase (NAD(P)+): ACDW_11960.
- sn-Glycerol 3-phosphate <=> Glycerol. ATP + Glycerol <=> ADP + sn-Glycerol 3-phosphate (R00847, EC 2.7.1.30). Catalysed by glycerol kinase: glpK (ACDW_38420).
- sn-Glycerol 3-phosphate <=> Glycerone phosphate. sn-Glycerol 3-phosphate + FAD <=> Glycerone phosphate + FADH2 (R00848, EC 1.1.5.3). Catalysed by glycerol-3-phosphate dehydrogenase: ACDW_38340.
- sn-Glycerol 3-phosphate <=> 1-Acyl-sn-glycerol 3-phosphate. Acyl phosphate + sn-Glycerol 3-phosphate <=> 1-Acyl-sn-glycerol 3-phosphate + Orthophosphate (R12241, EC 2.3.1.275). Catalysed by acyl phosphate:glycerol-3-phosphate acyltransferase: plsY (ACDW_28020).
- 1-Organyl-2-lyso-sn-glycero-3-phosphocholine <=> 1-Radyl-2-acyl-sn-glycero-3-phosphocholine. 1-Radyl-2-acyl-sn-glycero-3-phosphocholine + H2O <=> 1-Organyl-2-lyso-sn-glycero-3-phosphocholine + Carboxylate (R07387, EC 3.1.1.4). Catalysed by phospholipase A1/A2: ACDW_37720.
- 1,2-Diacyl-sn-glycerol <=> Phosphatidate. ATP + 1,2-Diacyl-sn-glycerol <=> ADP + Phosphatidate (R02240, EC 2.7.1.107). Catalysed by diacylglycerol kinase (ATP): ACDW_25710.
- 1-Aminocyclopropane-1-carboxylate <=> 2-Oxobutanoate. 1-Aminocyclopropane-1-carboxylate + H2O <=> 2-Oxobutanoate + Ammonia (R00997, EC 3.5.99.7). Catalysed by 1-aminocyclopropane-1-carboxylate deaminase: ACDW_37950.
- CDP-diacylglycerol <=> Phosphatidylglycerophosphate. CDP-diacylglycerol + sn-Glycerol 3-phosphate <=> CMP + Phosphatidylglycerophosphate (R01801, EC 2.7.8.5). Catalysed by CDP-diacylglycerol---glycerol-3-phosphate 3-phosphatidyltransferase: pgsA (ACDW_29660).
- Phosphatidylglycerophosphate <=> Phosphatidylglycerol. Phosphatidylglycerophosphate + H2O <=> Phosphatidylglycerol + Orthophosphate (R02029, EC 3.1.3.27). Catalysed by phosphatidylglycerophosphatase A: ACDW_38960.
- Cardiolipin <=> Phosphatidylglycerol. 2 Phosphatidylglycerol <=> Cardiolipin + Glycerol (R07390, EC 2.7.8.-). Catalysed by cardiolipin synthase A/B: clsB (ACDW_08000), clsB (ACDW_12920).
- Cardiolipin <=> Phosphatidylglycerol. Phosphatidylglycerol + Phosphatidylethanolamine <=> Cardiolipin + Ethanolamine (R11062, EC 2.7.8.-). Catalysed by cardiolipin synthase C: ACDW_32760.
- D-Glucose 6-phosphate <=> D-Glucose. ATP + D-Glucose <=> ADP + D-Glucose 6-phosphate (R00299, EC 2.7.1.2). Catalysed by glucokinase: glk.
- D-Glucose 6-phosphate <=> D-Fructose 6-phosphate (R00771, EC 5.3.1.9). Catalysed by glucose-6-phosphate isomerase: pgi.
- Glutathione <=> Cys-Gly. Glutathione + H2O <=> Cys-Gly + L-Glutamate (R00494, EC 3.4.19.13). Catalysed by gamma-glutamyltranspeptidase / glutathione hydrolase: ACDW_14700, ggt (ACDW_15850), ACDW_37670.
- Cys-Gly <=> Glycine + L-Cysteine. Cys-Gly + H2O <=> L-Cysteine + Glycine (R00899, EC 3.4.11.1, 3.4.11.2). Catalysed by leucyl aminopeptidase: ACDW_22090; aminopeptidase N: pepN (ACDW_28110).
- Glutathione <=> (5-L-Glutamyl)-L-amino acid. Glutathione + L-Amino acid <=> Cys-Gly + (5-L-Glutamyl)-L-amino acid (R01262, EC 2.3.2.2). Catalysed by gamma-glutamyltranspeptidase / glutathione hydrolase: ACDW_14700, ggt, ACDW_37670.
- Glutathione <=> R-S-Glutathione. RX + Glutathione <=> Halide + R-S-Glutathione (R03522, EC 2.5.1.18). Catalysed by glutathione S-transferase: gstA (ACDW_00820), ACDW_03400, ACDW_06770, ACDW_17240, ACDW_27460, ACDW_36490, ACDW_37330.
- R-S-Glutathione <=> R-S-Cysteinylglycine. R-S-Glutathione + H2O <=> R-S-Cysteinylglycine + L-Glutamate (R03916, EC 2.3.2.2). Catalysed by gamma-glutamyltranspeptidase / glutathione hydrolase: ACDW_14700, ggt, ACDW_37670.
- R-S-Cysteinylglycine <=> S-Substituted L-cysteine. R-S-Cysteinylglycine + H2O <=> S-Substituted L-cysteine + Glycine (R04951, EC 3.4.11.1, 3.4.11.2). Catalysed by leucyl aminopeptidase: ACDW_22090; aminopeptidase N: pepN.
- Glutathione <=> 5-Oxoproline + Cys-Gly. Glutathione <=> Cys-Gly + 5-Oxoproline (R11861, EC 4.3.2.7). Catalysed by glutathione-specific gamma-glutamylcyclotransferase: ACDW_25440.
- Glutathione disulfide <=> Glutathione. Hydrogen peroxide + 2 Glutathione <=> Glutathione disulfide + 2 H2O (R00274, EC 1.11.1.9). Catalysed by glutathione peroxidase: ACDW_03190, ACDW_42070.
